AGORA2 Bacteroides ovatus SD CMC 3f: Reactions with no subsystem
Organism: Bacteroides ovatus SD CMC 3f
12 reactions and 3 genes.

1. ATP synthase (four protons for one ATP), periplasmatic (ATPS4pp)
   ADP [cytosol] + 4 H+ [periplasm] + phosphate [cytosol] → ATP [cytosol] + H2O [cytosol] + 3 H+ [cytosol]

2. cytochrome oxidase bd (ubiquinol-8: 2 protons), periplasmatic (CYTBDpp)
   2 H+ [cytosol] + 0.5 O2 [cytosol] + Ubiquinol-8 [cytosol] → H2O [cytosol] + 2 H+ [periplasm] + Ubiquinone-8 [cytosol]

3. hydrogen:ferredoxin oxidoreductase (HYD4), EC 1.12.7.2
   Reduced ferredoxin → Oxidized ferredoxin + Hydrogen  (cytosol)

4. hydrogenase (ubiquinone-8: 2 protons), periplasmatic (HYD1pp)
   Hydrogen [cytosol] + 2 H+ [cytosol] + Ubiquinone-8 [cytosol] → 2 H+ [periplasm] + Ubiquinol-8 [cytosol]

5. NADH dehydrogenase (ubiquinone-8 ) (NADH5), EC 1.6.5.3
   H+ + NADH + Ubiquinone-8 → NAD+ + Ubiquinol-8  (cytosol)
   Genes: 702443.3.peg.4041 or 702443.3.peg.4862

6. NADH dehydrogenase (ubiquinone-8 & 3.5 protons), periplasmatic (NADH6pp)
   4.5 H+ [cytosol] + NADH [cytosol] + Ubiquinone-8 [cytosol] → 3.5 H+ [periplasm] + NAD+ [cytosol] + Ubiquinol-8 [cytosol]

7. NADH dehydrogenase (demethylmenaquinone-8 & 0 protons) (NADH9), EC 1.6.5.3
   2-Demethylmenaquinone 8 + H+ + NADH → 2-Demethylmenaquinol 8 + NAD+  (cytosol)
   Genes: 702443.3.peg.4041 or 702443.3.peg.4862

8. Cytochrome c nitrite reductase (NTRIR5), EC 1.7.2.2
   6 Ferricytochrome c + 2 H2O + Ammonium ⇌ 6 Ferrocytochrome C + 8 H+ + Nitrite  (cytosol)
   Genes: 702443.3.peg.2211

9. biomass525
   0.0078094 acyl carrier protein + 0.092476 Peptidoglycan polymer (n subunits) + 0.50006 L-alanine + 0.0078094 S-Adenosyl-L-methionine + 0.28827 L-arginine + 0.23468 L-asparagine + 0.23468 L-aspartate + 40.1701 ATP + 0.0078094 calcium(2+) + 0.0078094 Chloride + 0.0078094 CoA + 0.0078094 Co2+ + 0.025039 core oligosaccharide lipid A + 0.12988 CTP + 0.0078094 Cu2+ + 0.08898 L-cysteine + 0.011747 dATP + 0.011747 dCTP + 0.011747 dGTP + DNA replication + 0.02504 dTDP-L-rhamnose + 0.011747 dTTP + 0.0078094 FAD + 0.0078094 Fe2+ + 0.0078094 Fe3+ + 0.25601 L-glutamine + 0.25601 L-glutamate + 0.5958 Glycine + 0.2091 GTP + 34.7965 H2O + 0.092623 L-histidine + 0.28255 L-isoleucine + 0.0078094 potassium + 0.02504 KDO(2)-lipid IV(A) with laurate + 0.43866 L-leucine + 0.33355 L-lysine + 0.14934 L-methionine + 0.0078094 magnesium + 0.0078094 Mn2+ + 0.0078094 NAD+ + 0.0078094 NADP+ + 0.18056 L-phenylalanine + 0.21543 L-proline + Protein biosynthesis + 0.0078094 Pyridoxal 5-phosphate + 0.0078094 Riboflavin + RNA transcription + 0.2097 L-serine + 0.0078094 sulfate + 0.24665 L-threonine + 0.055157 L-tryptophan + 0.13425 L-tyrosine + 0.092476 Undecaprenyl diphosphate + 0.14027 UTP + 0.4116 L-valine + 0.0078094 Zinc → 0.092476 Peptidoglycan polymer (n-1 subunits) + 40 ADP + 0.0078094 apoprotein + Produced biomass + 40 H+ + 39.9922 phosphate + 0.6024 Diphosphate  (cytosol)

10. cytochrome oxidase bd (menaquinol-8: 2 protons), periplasmatic (CYTBD2pp)
   2 H+ [cytosol] + Menaquinol 8 [cytosol] + 0.5 O2 [cytosol] → H2O [cytosol] + 2 H+ [periplasm] + Menaquinone 8 [cytosol]

11. NADH dehydrogenase (menaquinone-8 & 0 protons) (NADH10), EC 1.6.5.3
   H+ + Menaquinone 8 + NADH → Menaquinol 8 + NAD+  (cytosol)
   Genes: 702443.3.peg.4041 or 702443.3.peg.4862

12. Ammonia-forming cytochrome c nitrite reductase, periplasmic (Menaquinol), periplasmatic (NO2rPmqpp)
   2 H+ [periplasm] + 3 Menaquinol 8 [cytosol] + Nitrite [periplasm] → 2 H2O [periplasm] + 3 Menaquinone 8 [cytosol] + Ammonium [periplasm]